De Novo Triacylglycerol Biosynthesis TG(15:0/24:0/16:1(9Z)) (SMP0017082, PW017957)

Organism: Homo sapiens
Category: Metabolite Pathway / Metabolic

Description
A triglyceride (TG, triacylglycerol, TAG, or triacylglyceride) is an ester derived from glycerol and three fatty acids. Triglycerides are the main constituents of body fat in humans and other animals, as well as vegetable fat. They are also present in the blood to enable the bidirectional transference of adipose fat and blood glucose from the liver, and are a major component of human skin oils. (Wikipedia) De novo biosynthesis of triglycerides is also known as the phosphatidic acid pathway, and it is mainly associated with the liver and adipose tissue. All membrane-localized enzymes are coloured dark green in the image. First, dihydroxyacetone phosphate (or glycerone phosphate) from glycolysis is used by the cytosolic enzyme glycerol-3-phosphate dehydrogenase [NAD(+)] to synthesize sn-glycerol 3-phosphate. Second, the mitochondrial outer membrane enzyme glycerol-3-phosphate acyltransferase esterifies an acyl-group to the sn-1 position of sn-glycerol 3-phosphate to form 1-acyl-sn-glycerol 3-phosphate (lysophosphatidic acid or LPA). The next three steps are localized to the endoplasmic reticulum membrane. The enzyme 1-acyl-sn-glycerol-3-phosphate acyltransferase converts LPA into phosphatidic acid (1,2-diacyl-sn-glycerol 3-phosphate) by esterifying an acyl-group to the sn-2 position of the glycerol backbone. Next, magnesium-dependent phosphatidate phosphatase catalyzes the conversion of phosphatidic acid into diacylglycerol. Last, the enzyme diacylglycerol O-acyltransferase synthesizes triacylglycerol from diacylglycerol and a fatty acyl-CoA.

Proteins
Glycerol-3-phosphate acyltransferase 1, mitochondrial (GPAM, Q9HCL2); Glycerol-3-phosphate dehydrogenase [NAD(+)], cytoplasmic (GPD1, P21695); 1-acyl-sn-glycerol-3-phosphate acyltransferase alpha (AGPAT1, Q99943); Diacylglycerol O-acyltransferase 1 (DGAT1, O75907); Phosphatidate phosphatase LPIN1 (LPIN1, Q14693)

Metabolites
Coenzyme A; DG(15:0/24:0/0:0); Dihydroxyacetone phosphate; Glycerol 3-phosphate; Hydrogen Ion; LPA(15:0/0:0); NAD; NADH; PA(15:0/24:0); Palmitoleyl-CoA; Pentadecanoyl-CoA; Phosphate; TG(15:0/24:0/16:1(9Z)); Tetracosanoyl-CoA; Water

Reactions
1. NADH + Dihydroxyacetone phosphate + Hydrogen Ion => NAD + Glycerol 3-phosphate; enzyme: Glycerol-3-phosphate dehydrogenase [NAD(+)], cytoplasmic (GPD1)
2. Pentadecanoyl-CoA + Glycerol 3-phosphate => Coenzyme A + LPA(15:0/0:0); enzyme: Glycerol-3-phosphate acyltransferase 1, mitochondrial (GPAM)
3. Tetracosanoyl-CoA + LPA(15:0/0:0) => Coenzyme A + PA(15:0/24:0); enzyme: 1-acyl-sn-glycerol-3-phosphate acyltransferase alpha (AGPAT1)
4. Water + PA(15:0/24:0) => DG(15:0/24:0/0:0) + Phosphate; enzyme: Phosphatidate phosphatase LPIN1 (LPIN1)
5. DG(15:0/24:0/0:0) + Palmitoleyl-CoA => Coenzyme A + TG(15:0/24:0/16:1(9Z)); enzyme: Diacylglycerol O-acyltransferase 1 (DGAT1)

Linked pathways
Glycolysis via Dihydroxyacetone phosphate

References
PMID 18238778, PMID 21873652, PMID 16214399, PMID 8944226, PMID 24549054, PMID 7772607, PMID 14702039, PMID 17974005